One subsystem of KBase model GCF_000017265.1, a genome-scale metabolic model of Phenylobacterium zucineum HLK1: 14 reactions and 19 genes.
The model file names no subsystems; reactions are grouped by the subsystem or pathway that their identifiers have in BiGG, VMH, KEGG or MetaCyc, so a group may be only a fragment of its pathway.

1. acetyl-CoA:L-serine O-acetyltransferase, EC 2.3.1.30
   Acetyl-CoA + L-Serine -> CoA + O-Acetyl-L-serine  (cytosol)
   Genes: PHZ_RS12305
   KEGG R00586

2. O3-acetyl-L-serine:hydrogen-sulfide 2-amino-2-carboxyethyltransferase, EC 2.5.1.47, 2.5.1.65
   H2S + O-Acetyl-L-serine -> Acetate + L-Cysteine  (cytosol)
   Genes: PHZ_RS18570 or PHZ_RS08980
   KEGG R00897

3. L-Cysteine hydrogen-sulfide-lyase (deaminating; pyruvate-forming), EC 4.1.99.1, 4.4.1.1, 4.4.1.28
   H2O + L-Cysteine -> NH3 + Pyruvate + H+ + H2S  (cytosol)
   Genes: PHZ_RS00400 or (PHZ_RS08995 and PHZ_RS08050)
   KEGG R00782

4. O4-succinyl-L-homoserine:hydrogen sulfide S-(3-amino-3-carboxypropyl)transferase, EC 2.5.1.-, 2.5.1.48
   H2S + O-Succinyl-L-homoserine -> Succinate + Homocysteine  (cytosol)
   Genes: PHZ_RS10095 and PHZ_RS16300
   KEGG R01288

5. S-Adenosyl-L-methionine:L-homocysteine S-methyltransferase, EC 2.1.1.10
   S-Adenosyl-L-methionine + Homocysteine -> S-Adenosyl-homocysteine + L-Methionine + H+  (cytosol)
   Genes: PHZ_RS07010
   KEGG R00650

6. S-Adenosyl-L-homocysteine homocysteinylribohydrolase, EC 3.2.2.9
   H2O + S-Adenosyl-homocysteine <-> Adenine + S-Ribosylhomocysteine  (cytosol)
   Genes: PHZ_RS03895
   KEGG R00194

7. Methylthioadenosine methylthioribohydrolase, EC 3.2.2.16, 3.2.2.9
   H2O + 5-Methylthioadenosine <-> Adenine + 5-Methylthio-D-ribose  (cytosol)
   Genes: PHZ_RS03895
   KEGG R01401

8. S-Adenosyl-L-homocysteine hydrolase, EC 3.3.1.1
   H2O + S-Adenosyl-homocysteine <-> Homocysteine + Adenosine  (cytosol)
   Genes: PHZ_RS00505
   KEGG R00192

9. 5-Methyltetrahydrofolate:L-homocysteine S-methyltransferase, EC 2.1.1.13
   Homocysteine + 5-Methyltetrahydrofolate <-> L-Methionine + Tetrahydrofolate  (cytosol)
   Genes: PHZ_RS14690 and PHZ_RS14685
   KEGG R00946

10. ATP:L-methionine S-adenosyltransferase, EC 2.5.1.6
   H2O + ATP + L-Methionine -> Phosphate + PPi + S-Adenosyl-L-methionine + H+  (cytosol)
   Genes: PHZ_RS20640 or PHZ_RS19065
   KEGG R00177

11. L-methionine:oxidized-thioredoxin S-oxidoreductase, EC 1.8.4.13, 1.8.4.14
   H2O + L-Methionine + trdox <-> L-Methionine S-oxide + trdrd  (cytosol)
   Genes: PHZ_RS01765 and PHZ_RS16585
   KEGG R02025

12. O-acetyl-L-homoserine acetate-lyase (L-homocysteine forming)
   H2S2O3 + O-Acetyl-L-homoserine + trdrd -> Acetate + H+ + Sulfite + Homocysteine + trdox  (cytosol)
   Genes: PHZ_RS10095 and PHZ_RS16300
   KEGG R02026

13. O-acetyl-L-homoserine:hydrogen sulfide S-(3-amino-3-carboxypropyl)transferase, EC 2.5.1.49, 4.2.99.10
   H2S + O-Acetyl-L-homoserine -> Acetate + Homocysteine  (cytosol)
   Genes: PHZ_RS10095 and PHZ_RS16300
   KEGG R01287

14. Acetyl-CoA:L-homoserine O-acetyltransferase, EC 2.3.1.31
   Acetyl-CoA + L-Homoserine -> CoA + O-Acetyl-L-homoserine  (cytosol)
   Genes: PHZ_RS05210 and PHZ_RS02370
   KEGG R01776

Subsystem: Cysteine and methionine metabolism